8-oxo-(d)GTP detoxification II in an organism or community that the file does not name
Subsystem of UTI89 (PaulineGHG/aucomana), a genome-scale metabolic model of an organism or community that the file does not name. It holds 4 reactions and 1 gene.

- GTP + 2 hydroxyl radical -> 8-oxo-GTP + H2O in the cytosol. RXN-11409, no gene assigned.
- dGTP + 2 hydroxyl radical -> 8-oxo-dGTP + H2O in the cytosol. RXN-11410, no gene assigned.
- 8-oxo-dGDP + H2O -> 8-oxo-dGMP + phosphate + H+ in the cytosol. 8-oxo-dGDP phosphatase, encoded by UTI89_C0108.
- 8-oxo-GDP + H2O -> 8-oxo-GMP + phosphate + H+ in the cytosol. RXN-14002, encoded by UTI89_C0108.